EMBL GEMs Clostridium saccharoperbutylacetonicum N1 4 HMT: Amino Acid Metabolism
Organism: Clostridium saccharoperbutylacetonicum N1 4 HMT
5 reactions and 7 genes.
The model file names no subsystems; reactions are grouped by the subsystem or pathway that their identifiers have in BiGG, VMH, KEGG or MetaCyc, so a group may be only a fragment of its pathway.

1. Carboxyspermidine dehydrogenase, EC 1.5.1.43
   L-Aspartate 4-semialdehyde + H+ + NADPH + Putrescine => H2O + NADP+ + Carboxyspermidine  (cytosol)
   Genes: WP_015394708.1

2. Carboxynorspermidine decarboxylase, EC 4.1.1.96
   H+ + Carboxyspermidine => CO2 + Spermidine  (cytosol)
   Genes: WP_015394707.1

3. Phenylacetate-CoA ligase (hydroxyphenylacetate), EC 6.2.1.-
   ATP + CoA + 4-Hydroxyphenylacetate => AMP + Diphosphate + 4 Hydroxyphenylacetyl CoA C29H42N7O18P3S  (cytosol)
   Genes: WP_015390809.1

4. Pyridoxal-5-phosphate synthase
   Glyceraldehyde 3-phosphate + L-Glutamine + Alpha-D-Ribose 5-phosphate => L-Glutamate + H+ + 3 H2O + Phosphate + Pyridoxal 5'-phosphate  (cytosol)
   Genes: WP_015395784.1 and WP_015395785.1

5. Ornithine transacetylase, EC 2.3.1.35
   N2-Acetyl-L-ornithine + L-Glutamate <=> N-Acetyl-L-glutamate + Ornithine  (cytosol)
   Genes: WP_015390901.1 or WP_015391656.1